One subsystem of 2098.79 (emmamglass/PATHGENN), a genome-scale metabolic model of Metamycoplasma hominis: 36 reactions.
The model file names no subsystems; reactions are grouped by the subsystem or pathway that their identifiers have in BiGG, VMH, KEGG or MetaCyc, so a group may be only a fragment of its pathway.

1. Riboflavin permease
   Riboflavin [extracellular] → Riboflavin [cytosol]

2. magnesium transport in/out via permease (no H+), EC 1.A.35.-.-
   Mg [extracellular] → Mg [cytosol]

3. L-Leucine Transport In Via Sodium Symport
   L-Leucine [extracellular] + Na+ [extracellular] → L-Leucine [cytosol] + Na+ [cytosol]

4. phosphate transport via diffusion (extracellular to periplasm)
   Phosphate [extracellular] → Phosphate [cytosol]

5. Pantothenate transport via diffusion (extracellular to periplasm)
   PAN [extracellular] → PAN [cytosol]

6. Vitamin B6 Transport (Plasma Membrane)
   Pyridoxol [extracellular] → Pyridoxol [cytosol]

7. aspartate-glutamate peroxisomal shuttle
   L-Glutamate [extracellular] + L-Aspartate [extracellular] → L-Glutamate [cytosol] + L-Aspartate [cytosol]

8. Trans-Rxnavi-26433.Ce.Brachyexp.2-Deoxyribose_2-Deoxyribose
   Thyminose [extracellular] → Thyminose [cytosol]

9. chloride (Cl-1) transport via diffusion (extracellular to periplasm)
   Cl- [extracellular] → Cl- [cytosol]

10. L-leucine transport via diffusion (extracellular to periplasm)
   L-Leucine [extracellular] → L-Leucine [cytosol]

11. uracil transport via diffusion (extracellular to periplasm)
   Uracil [extracellular] → Uracil [cytosol]

12. L-histidine transport via diffusion (extracellular to periplasm)
   L-Histidine [extracellular] → L-Histidine [cytosol]

13. TRANS-RXN0-240.cp
   BIOT [extracellular] → BIOT [cytosol]

14. L-lysine transport via diffusion (extracellular to periplasm)
   L-Lysine [extracellular] → L-Lysine [cytosol]

15. L-isoleucine transport via diffusion (extracellular to periplasm)
   L-Isoleucine [extracellular] → L-Isoleucine [cytosol]

16. Nicotinamide Transport
   Nicotinamide [extracellular] → Nicotinamide [cytosol]

17. L-arginine transport via diffusion (extracellular to periplasm)
   L-Arginine [extracellular] → L-Arginine [cytosol]

18. L-proline transport via diffusion (extracellular to periplasm)
   L-Proline [extracellular] → L-Proline [cytosol]

19. L-cysteine transport via diffusion (extracellular to periplasm)
   L-Cysteine [extracellular] → L-Cysteine [cytosol]

20. Folate Transport (Plasma Membrane)
   Folate [extracellular] → Folate [cytosol]

21. L-serine transport via diffusion (extracellular to periplasm)
   L-Serine [extracellular] → L-Serine [cytosol]

22. L-methionine transport via diffusion (extracellular to periplasm)
   L-Methionine [extracellular] → L-Methionine [cytosol]

23. cobalt (Co+2) transport via diffusion (extracellular to periplasm)
   Co2+ [extracellular] → Co2+ [cytosol]

24. Hypoxanthine transport via diffusion (extracellular to periplasm)
   HYXN [extracellular] → HYXN [cytosol]

25. Potassium uptake, EC 1.A.1.-.-
   K+ [extracellular] → K+ [cytosol]

26. Trans-Rxnbwi-115362.Ce.Maizeexp.Val_Val
   L-Valine [extracellular] → L-Valine [cytosol]

27. manganese transport in via permease (no H+)
   Mn2+ [extracellular] → Mn2+ [cytosol]

28. tryptophan uptake
   L-Tryptophan [extracellular] → L-Tryptophan [cytosol]

29. calcium (Ca+2) transport via diffusion (extracellular to periplasm)
   Ca2+ [extracellular] → Ca2+ [cytosol]

30. L-threonine transport via diffusion (extracellular to periplasm)
   L-Threonine [extracellular] → L-Threonine [cytosol]

31. L-tyrosine transport via diffusion (extracellular to periplasm)
   L-Tyrosine [extracellular] → L-Tyrosine [cytosol]

32. Trans-Rxnbwi-115362.Ce.Maizeexp.Asn_Asn
   L-Asparagine [extracellular] → L-Asparagine [cytosol]

33. L-glutamine transport via diffusion (extracellular to periplasm)
   L-Glutamine [extracellular] → L-Glutamine [cytosol]

34. D-Glucose Transport Via Pep:Pyr Pts
   D-Glucose [extracellular] + Phosphoenolpyruvate [cytosol] → Pyruvate [cytosol] + D-glucose-6-phosphate [cytosol]

35. L-phenylalanine transport via diffusion (extracellular to periplasm)
   L-Phenylalanine [extracellular] → L-Phenylalanine [cytosol]

36. Trans-Rxnbwi-115362.Ce.Maizeexp.Gly_Gly
   Glycine [extracellular] → Glycine [cytosol]

Subsystem: Transport